Lipids in an organism or community that the file does not name
Subsystem of lane122s000523_bin.1.p (franciscozorrilla/soil_auxo), a genome-scale metabolic model of an organism or community that the file does not name. It holds 11 reactions and 9 genes.
The model file names no subsystems; reactions are grouped by the subsystem or pathway that their identifiers have in BiGG, VMH, KEGG or MetaCyc, so a group may be only a fragment of its pathway.

reaction | equation | compartment | EC | gene rule | PMID
ACACT5r_1: Acetyl CoA C acyltransferase  decanoyl CoA | Acetyl-CoA + Decanoyl CoA ⇌ 3-Oxododecanoyl-CoA + CoA | cytosol | 2.3.1.16 | - | -
ACACT6r_1: Acetyl CoA C acyltransferase  dodecanoyl CoA | Acetyl-CoA + Dodecanoyl CoA n C120CoA ⇌ 3-Oxotetradecanoyl-CoA + CoA | cytosol | - | - | -
ACOAD20: Acyl CoA dehydrogenase  2 methylbutnoyl CoA | 2 2-Methylbutanoyl-CoA + O2 → 2 Trans-2-Methylbut-2-enoyl-CoA + 2 H2O | cytosol | 1.3.99.2 | NODE_14_length_139607_cov_125_997198_12 | -
ACOAD4_1: Acyl CoA dehydrogenase  decanoyl CoA | Decanoyl CoA + NAD+ ⇌ Trans-Dec-2-enoyl-CoA + H+ + NADH | cytosol | 1.3.99.3 | NODE_14_length_139607_cov_125_997198_12 | -
ACOAD5_1: Acyl CoA dehydrogenase  dodecanoyl CoA | Dodecanoyl CoA n C120CoA + NAD+ ⇌ H+ + NADH + Trans Dodec 2 enoyl CoA | cytosol | - | NODE_14_length_139607_cov_125_997198_12 | -
ECOAH5_1: 3 hydroxyacyl CoA dehydratase  3 hydroxydodecanoyl CoA | (S)-3-Hydroxydodecanoyl-CoA ⇌ H2O + Trans Dodec 2 enoyl CoA | cytosol | 4.2.1.17, 4.2.1.74 | NODE_14_length_139607_cov_125_997198_34 or NODE_1_length_613328_cov_128_653889_470 | -
ACOAD7: Acyl-CoA dehydrogenase (hexadecanoyl-CoA) | NAD+ + Palmitoyl-CoA (n-C16:0CoA) ⇌ H+ + Trans-Hexadec-2-enoyl-CoA + NADH | cytosol | - | NODE_14_length_139607_cov_125_997198_12 | -
ECOAH2c: Enoyl CoA hydratase  bacterial | 2-Methylprop-2-enoyl-CoA + H2O + H+ ⇌ S 3 Hydroxyisobutyryl CoA C25H38N7O18P3S | cytosol | 4.2.1.17 | NODE_14_length_139607_cov_125_997198_34 or NODE_1_length_613328_cov_128_653889_470 | -
HACD1_1: 3 hydroxyacyl CoA dehydrogenase  acetoacetyl CoA | Acetoacetyl-CoA + H+ + NADH ⇌ S 3 Hydroxybutyryl CoA + NAD+ | cytosol | 1.1.1.35 | NODE_90_length_5464_cov_124_332467_7 | -
ECOAH1_1: 3 hydroxyacyl CoA dehydratase  3 hydroxybutanoyl CoA | S 3 Hydroxybutyryl CoA ⇌ Crotonoyl-CoA + H2O | cytosol | 4.2.1.150, 4.2.1.17, 4.2.1.55 | NODE_14_length_139607_cov_125_997198_34 or NODE_1_length_613328_cov_128_653889_470 | -
KAS2: B-ketoacyl synthetase (n-C14:0) | Acetyl-CoA + 17 H+ + 6 Malonyl CoA + 12 NADPH → 6 CO2 + 7 CoA + 5 H2O + 12 NADP+ + Tetradecanoate (n-C14:0) | cytosol | 2.3.1.41 | (NODE_19_length_99985_cov_110_728110_72 and NODE_19_length_99985_cov_110_728110_75 and NODE_7_length_273021_cov_101_809884_243) or (NODE_18_length_100081_cov_128_266959_39 and NODE_19_length_99985_cov_110_728110_72 and NODE_19_length_99985_cov_110_728110_75 and NODE_7_length_273021_cov_101_809884_211 and NODE_7_length_273021_cov_101_809884_243) | -